humanGEM (SysBioChalmers/EnzymeConstrained_humanModels): Transport reactions (part 9 of 20)
Organism: Homo sapiens
4247 reactions and 635 genes.

1409. Transport of L-Proline, Mitochondrial, EC 1.5.99.8
   proline [cytosol] => proline [mitochondria]

1410. Glutamate Intake by System Asct-1 Transporter
   glutamate [extracellular] + Na+ [extracellular] + proline [cytosol] => glutamate [cytosol] + Na+ [cytosol] + proline [extracellular]
   Genes: SLC1A4
   Evidence: PMID 14502423, 11824937

1411. HMR_5122
   glutamate [cytosol] + H+ [cytosol] => glutamate [mitochondria] + H+ [mitochondria]
   Genes: SLC25A22 or SLC25A18
   Evidence: PMID 14598172, 8132483

1412. HMR_8888
   glutamate [cytosol] <=> glutamate [endoplasmic reticulum]

1413. L-Glutamate Secretion via Secretory Vesicle (ATP Driven), EC 2.7.2.11
   ATP [cytosol] + glutamate [cytosol] + H2O [cytosol] => ADP [cytosol] + glutamate [extracellular] + H+ [cytosol] + Pi [cytosol]
   Genes: SLC17A6 or SLC17A7 or SLC17A8
   Evidence: PMID 11432869, 12811560, 15383652

1414. Orotate-Glutamate Antiport, EC 3.1.1.31
   glutamate [cytosol] + orotate [extracellular] <=> glutamate [extracellular] + orotate [cytosol]
   Genes: SLC22A7

1415. Glutamate Transport by B0At3
   chloride [extracellular] + glutamate [extracellular] + Na+ [extracellular] => chloride [cytosol] + glutamate [cytosol] + Na+ [cytosol]
   Genes: CLTRN and SLC6A18

1416. HMR_4875
   orotate [cytosol] <=> orotate [extracellular]
   Evidence: PMID 7419607

1417. Orotate Transporter
   H+ [extracellular] + orotate [extracellular] => H+ [cytosol] + orotate [cytosol]
   Evidence: PMID 21749716

1418. HMR_8938
   2 Na+ [extracellular] + proline [extracellular] => 2 Na+ [cytosol] + proline [cytosol]
   Genes: SLC6A7

1419. HMR 9617
   chloride [extracellular] + Na+ [extracellular] + proline [extracellular] => chloride [cytosol] + Na+ [cytosol] + proline [cytosol]
   Genes: SLC6A7

1420. Transport of L-Proline by the Apical Imino Amino Acid Transporters
   chloride [extracellular] + 2 Na+ [extracellular] + proline [extracellular] => chloride [cytosol] + 2 Na+ [cytosol] + proline [cytosol]
   Genes: CLTRN and SLC6A20
   Evidence: PMID 19657969, 15632147, 18195088, 18400692

1421. HMR_5794
   Na+ [extracellular] + threonine [extracellular] + valine [cytosol] => Na+ [cytosol] + threonine [cytosol] + valine [extracellular]
   Genes: SLC7A6
   Evidence: PMID 14770309, 14770310

1422. HMR_5779
   Na+ [extracellular] + threonine [cytosol] + valine [extracellular] => Na+ [cytosol] + threonine [extracellular] + valine [cytosol]
   Genes: SLC7A6
   Evidence: PMID 14770309, 14770310

1423. Transport of L-Threonine by Atb0 Transporter
   chloride [extracellular] + 2 Na+ [extracellular] + threonine [extracellular] => chloride [cytosol] + 2 Na+ [cytosol] + threonine [cytosol]
   Genes: SLC6A14
   Evidence: PMID 18195088

1424. HMR_5952
   ornithine [extracellular] + threonine [cytosol] => ornithine [cytosol] + threonine [extracellular]
   Genes: SLC7A9 and SLC7A6 and SLC3A1
   Evidence: PMID 14770309, 14770310

1425. HMR_5117
   threonine [cytosol] => threonine [mitochondria]
   Evidence: PMID 911815, 12930836, 16288981

1426. HMR_5089
   valine [cytosol] <=> valine [extracellular]
   Genes: (SLC7A8 and SLC3A2) or SLC7A2 or SLC7A5 or SLC36A1 or SLC7A1 or SLC43A1 or SLC7A7 or SLC7A3 or SLC43A2 or ENSG00000278550
   Evidence: PMID 12930836, 16288981, 911815, 10049700, 10574970, 11389679, 11557028, 11564694, 12824232, 14574404

1427. HMR_5314
   Na+ [extracellular] + valine [extracellular] => Na+ [cytosol] + valine [cytosol]
   Genes: SLC6A15 or SLC6A19 or SLC6A14
   Evidence: PMID 12930836, 17322374

1428. HMR_5529
   tryptophan [cytosol] + valine [extracellular] <=> tryptophan [extracellular] + valine [cytosol]
   Genes: SLC7A5 or ABCA1
   Evidence: PMID 14770309, 14770310

1429. HMR_5080
   tryptophan [cytosol] <=> tryptophan [extracellular]
   Genes: (SLC7A8 and SLC3A2) or SLC7A2 or SLC7A5 or SLC16A10 or SLC36A1 or SLC7A1 or SLC43A1 or SLC7A7 or SLC7A3 or SLC43A2 or ENSG00000278550
   Evidence: PMID 12930836, 16288981, 911815, 10049700, 10574970, 11389679, 11557028, 11564694, 12824232, 14574404

1430. HMR_5317
   Na+ [extracellular] + tryptophan [extracellular] => Na+ [cytosol] + tryptophan [cytosol]
   Genes: SLC6A19 or SLC6A14

1431. HMR_5524
   tryptophan [cytosol] + tyrosine [extracellular] <=> tryptophan [extracellular] + tyrosine [cytosol]
   Genes: SLC7A5
   Evidence: PMID 14770309, 14770310

1432. HMR_5668
   Na+ [extracellular] + tryptophan [extracellular] + tyrosine [cytosol] => Na+ [cytosol] + tryptophan [cytosol] + tyrosine [extracellular]
   Genes: SLC7A6 or SLC7A5
   Evidence: PMID 14770309, 14770310

1433. HMR_5697
   Na+ [extracellular] + tryptophan [cytosol] + tyrosine [extracellular] => Na+ [cytosol] + tryptophan [extracellular] + tyrosine [cytosol]
   Genes: SLC7A6
   Evidence: PMID 14770309, 14770310

1434. HMR_5673
   Na+ [extracellular] + tryptophan [extracellular] + valine [cytosol] => Na+ [cytosol] + tryptophan [cytosol] + valine [extracellular]
   Genes: SLC7A6 or SLC7A5
   Evidence: PMID 14770309, 14770310

1435. HMR_5772
   Na+ [extracellular] + tryptophan [cytosol] + valine [extracellular] => Na+ [cytosol] + tryptophan [extracellular] + valine [cytosol]
   Genes: SLC7A6
   Evidence: PMID 14770309, 14770310

1436. Transport of L-Tryptophan by Atb0 Transporter
   chloride [extracellular] + 2 Na+ [extracellular] + tryptophan [extracellular] => chloride [cytosol] + 2 Na+ [cytosol] + tryptophan [cytosol]
   Genes: SLC6A14
   Evidence: PMID 18195088

1437. Transport of 3-Hydroxy-L-Kynurenine
   tryptophan [cytosol] + 3-hydroxy-L-kynurenine [extracellular] <=> 3-hydroxy-L-kynurenine [cytosol] + tryptophan [extracellular]
   Genes: SLC7A5

1438. Tyrptophan Transport by B0At3
   chloride [extracellular] + Na+ [extracellular] + tryptophan [extracellular] => chloride [cytosol] + Na+ [cytosol] + tryptophan [cytosol]
   Genes: CLTRN and SLC6A18

1439. HMR_5546
   tyrosine [cytosol] + valine [extracellular] <=> tyrosine [extracellular] + valine [cytosol]
   Genes: SLC7A5
   Evidence: PMID 14770309, 14770310

1440. HMR_5074
   tyrosine [cytosol] <=> tyrosine [extracellular]
   Genes: (SLC7A8 and SLC3A2) or SLC7A2 or SLC7A5 or SLC16A10 or SLC36A1 or SLC7A1 or SLC43A1 or SLC7A7 or SLC7A3 or SLC43A2 or ENSG00000278550
   Evidence: PMID 12930836, 16288981, 911815, 10049700, 10574970, 11389679, 11557028, 11564694, 12824232, 14574404

1441. HMR_5318
   Na+ [extracellular] + tyrosine [extracellular] => Na+ [cytosol] + tyrosine [cytosol]
   Genes: SLC6A19 or SLC6A14

1442. HMR_5774
   Na+ [extracellular] + tyrosine [cytosol] + valine [extracellular] => Na+ [cytosol] + tyrosine [extracellular] + valine [cytosol]
   Genes: SLC7A6
   Evidence: PMID 14770309, 14770310

1443. HMR_5703
   Na+ [extracellular] + tyrosine [extracellular] + valine [cytosol] => Na+ [cytosol] + tyrosine [cytosol] + valine [extracellular]
   Genes: SLC7A6
   Evidence: PMID 14770309, 14770310

1444. HMR_5099
   tyrosine [cytosol] + H+ [inner mitochondria] => H+ [mitochondria] + tyrosine [mitochondria]
   Evidence: PMID 12930836, 16288981, 911815, 10049700, 10574970, 11389679, 11557028, 11564694, 12824232, 14574404

1445. Vesicular Transport
   tyrosine [cytosol] => tyrosine [mitochondria]
   Evidence: PMID 10049700, 10574970, 11389679, 11557028, 11564694, 12824232, 12930836, 14574404, 16288981, 911815

1446. HMR_9598
   chloride [extracellular] + 2 Na+ [extracellular] + valine [extracellular] => chloride [cytosol] + 2 Na+ [cytosol] + valine [cytosol]
   Genes: SLC6A9 or SLC6A14

1447. HMR_5951
   ornithine [extracellular] + valine [cytosol] => ornithine [cytosol] + valine [extracellular]
   Genes: SLC7A9 and SLC7A6 and SLC3A1
   Evidence: PMID 14770309, 14770310

1448. Valine Transport by B0At3
   chloride [extracellular] + Na+ [extracellular] + valine [extracellular] => chloride [cytosol] + Na+ [cytosol] + valine [cytosol]
   Genes: CLTRN and SLC6A18

1449. HMR_5118
   valine [cytosol] + H+ [inner mitochondria] => H+ [mitochondria] + valine [mitochondria]

1450. Valine Reversible Mitochondrial Transport
   valine [cytosol] <=> valine [mitochondria]
   Evidence: PMID 11004451

1451. Transport of L-Tyrosine by Atb0 Transporter
   chloride [extracellular] + 2 Na+ [extracellular] + tyrosine [extracellular] => chloride [cytosol] + 2 Na+ [cytosol] + tyrosine [cytosol]
   Genes: SLC6A14
   Evidence: PMID 18195088

1452. Tyrosine Transport by B0At3
   chloride [extracellular] + Na+ [extracellular] + tyrosine [extracellular] => chloride [cytosol] + Na+ [cytosol] + tyrosine [cytosol]
   Genes: CLTRN and SLC6A18

1453. HMR_9597
   chloride [extracellular] + methionine [extracellular] + 2 Na+ [extracellular] => chloride [cytosol] + methionine [cytosol] + 2 Na+ [cytosol]
   Genes: SLC6A9 or SLC6A14

1454. Methionine Transport by B0At3
   chloride [extracellular] + methionine [extracellular] + Na+ [extracellular] => chloride [cytosol] + methionine [cytosol] + Na+ [cytosol]
   Genes: CLTRN and SLC6A18

1455. Transport of L-Phenylalanine by Atb0 Transporter
   chloride [extracellular] + 2 Na+ [extracellular] + phenylalanine [extracellular] => chloride [cytosol] + 2 Na+ [cytosol] + phenylalanine [cytosol]
   Genes: SLC6A14
   Evidence: PMID 18195088

1456. HMR_5115
   phenylalanine [cytosol] + H+ [inner mitochondria] => H+ [mitochondria] + phenylalanine [mitochondria]

1457. HMR_5116
   phenylalanine [mitochondria] + H+ [inner mitochondria] => H+ [mitochondria] + phenylalanine [cytosol]

1458. Transport of Methyl-Histidine by System L Transport (Lat2), EC 3.1.1.4
   phenylalanine [cytosol] + 3-Methylhistidine [extracellular] <=> phenylalanine [extracellular] + 3-Methylhistidine [cytosol]
   Evidence: PMID 2506342

1459. Transport of Methyl-Histidine by System N Transport, EC 3.1.1.4
   Na+ [cytosol] + 3-Methylhistidine [cytosol] <=> Na+ [extracellular] + 3-Methylhistidine [extracellular]
   Evidence: PMID 2506342

1460. Transport of Methyl-Histidine by System L Transport (Lat1), EC 3.1.1.4
   leucine [cytosol] + 3-Methylhistidine [extracellular] <=> leucine [extracellular] + 3-Methylhistidine [cytosol]
   Evidence: PMID 2506342

1461. Leucine Transport by B0At3
   chloride [extracellular] + leucine [extracellular] + Na+ [extracellular] => chloride [cytosol] + leucine [cytosol] + Na+ [cytosol]
   Genes: CLTRN and SLC6A18

1462. Hydrolysis of Leucylleucine, EC 3.4.13
   H2O + Leucylleucine <=> 2 leucine  (cytosol)
   Genes: LAP3
   Evidence: PMID 1908238, 1931152

1463. Transport of 3-O-Methyldopa
   leucine [cytosol] + 3-O-methyldopa [extracellular] <=> 3-O-methyldopa [cytosol] + leucine [extracellular]
   Evidence: PMID 2095572

1464. Transport of 3-Methoxy-Tyrosine into Mitochondrial
   3-O-methyldopa [cytosol] => 3-O-methyldopa [mitochondria]

1465. Transport of Phenylalanine by Y+Lat1 Or Y+Lat2 with Symport of H
   arginine [cytosol] + H+ [extracellular] + phenylalanine [extracellular] => arginine [extracellular] + H+ [cytosol] + phenylalanine [cytosol]
   Genes: (SLC7A6 and SLC3A2) or (SLC7A7 and SLC3A2)
   Evidence: PMID 11546643, 18195088

1466. Phenylalanine Transport by B0At3
   chloride [extracellular] + Na+ [extracellular] + phenylalanine [extracellular] => chloride [cytosol] + Na+ [cytosol] + phenylalanine [cytosol]
   Genes: CLTRN and SLC6A18

1467. HMR_6321
   H+ [cytosol] + lysine [mitochondria] => H+ [mitochondria] + lysine [cytosol]
   Genes: SLC25A15 or SLC25A2
   Evidence: PMID 14598172, 8132483

1468. HMR_8917
   lysine [extracellular] + Na+ [extracellular] => lysine [cytosol] + Na+ [cytosol]
   Genes: SLC22A5 or SLC6A14

1469. HMR_9596
   chloride [extracellular] + lysine [extracellular] + 2 Na+ [extracellular] => chloride [cytosol] + lysine [cytosol] + 2 Na+ [cytosol]
   Genes: SLC6A9 or SLC6A14

1470. HMR_6325
   histidine [cytosol] + H+ [inner mitochondria] => H+ [mitochondria] + histidine [mitochondria]
   Genes: SLC25A2

1471. HMR_6326
   histidine [mitochondria] + H+ [inner mitochondria] => H+ [mitochondria] + histidine [cytosol]
   Genes: SLC25A2
   Evidence: PMID 14598172, 8132483

1472. HMR_6384
   H+ [cytosol] + histidine [extracellular] + Na+ [extracellular] => H+ [extracellular] + histidine [cytosol] + Na+ [cytosol]
   Genes: SLC38A5 or SLC38A2 or SLC6A14
   Evidence: PMID 12845534

1473. HMR 9593
   chloride [extracellular] + histidine [extracellular] + 2 Na+ [extracellular] => chloride [cytosol] + histidine [cytosol] + 2 Na+ [cytosol]
   Genes: SLC6A9 or SLC6A14

1474. HMR_6379
   homoserine [extracellular] + Na+ [extracellular] => homoserine [cytosol] + Na+ [cytosol]
   Genes: SLC7A2 or SLC7A1 or SLC7A3
   Evidence: PMID 12845534, 10823827, 11452978, 15632147

1475. Transport of L-Homoserine, Mitochondrial
   homoserine [mitochondria] <=> homoserine [cytosol]

1476. HMR_6383
   H+ [cytosol] + homoserine [extracellular] + Na+ [extracellular] => H+ [extracellular] + homoserine [cytosol] + Na+ [cytosol]
   Genes: SLC7A2 or SLC7A1 or SLC7A3
   Evidence: PMID 12845534

1477. HMR_4982
   sarcosine [cytosol] <=> sarcosine [extracellular]
   Evidence: PMID 11004451, 4684694, 5096515, 7388024

1478. HMR_8731
   sarcosine [cytosol] <=> sarcosine [mitochondria]

1479. HMR_3850
   sarcosine [cytosol] <=> sarcosine [peroxisome]

1480. HMR_9616
   chloride [extracellular] + glycine [extracellular] + Na+ [extracellular] => chloride [cytosol] + glycine [cytosol] + Na+ [cytosol]
   Genes: SLC6A5 or SLC6A9

1481. Transport of L-Glutamine by Atb0 Transporter
   chloride [extracellular] + glutamine [extracellular] + 2 Na+ [extracellular] => chloride [cytosol] + glutamine [cytosol] + 2 Na+ [cytosol]
   Genes: SLC6A14
   Evidence: PMID 18195088

1482. Glutamine Transport by B0At3
   chloride [extracellular] + glutamine [extracellular] + Na+ [extracellular] => chloride [cytosol] + glutamine [cytosol] + Na+ [cytosol]
   Genes: CLTRN and SLC6A18

1483. Diffusion of Putriscine into the Endothelial Cells
   putrescine [extracellular] <=> putrescine [cytosol]
   Evidence: PMID 9505881, 11564949

1484. HMR_4959
   putrescine [cytosol] <=> putrescine [mitochondria]
   Evidence: PMID 1526979

1485. Transport of Hydroxy-Proline
   alanine [extracellular] + Na+ [extracellular] + trans-4-hydroxy-L-proline [cytosol] => alanine [cytosol] + Na+ [cytosol] + trans-4-hydroxy-L-proline [extracellular]
   Genes: SLC1A4
   Evidence: PMID 14502423, 17475673

1486. Transport of L-Oh-Proline by the Apical Imino Amino Acid Transporters in Kidney And Intestine
   chloride [extracellular] + 2 Na+ [extracellular] + trans-4-hydroxy-L-proline [extracellular] => chloride [cytosol] + 2 Na+ [cytosol] + trans-4-hydroxy-L-proline [cytosol]
   Genes: CLTRN and SLC6A20
   Evidence: PMID 19657969, 15632147, 18195088, 18400692, 19184091

1487. Transport of Trans-4-Hydroxy-L-Proline
   trans-4-hydroxy-L-proline [extracellular] <=> trans-4-hydroxy-L-proline [mitochondria]

1488. Alanine Transport by B0At3
   alanine [extracellular] + chloride [extracellular] + Na+ [extracellular] => alanine [cytosol] + chloride [cytosol] + Na+ [cytosol]
   Genes: CLTRN and SLC6A18

1489. HMR_9601
   beta-alanine [extracellular] + chloride [extracellular] + 2 Na+ [extracellular] => beta-alanine [cytosol] + chloride [cytosol] + 2 Na+ [cytosol]
   Genes: SLC6A6 or SLC6A9 or SLC6A14

1490. HMR_7736
   ATP [cytosol] + 3 beta-alanine [cytosol] + H2O [cytosol] => ADP [cytosol] + 3 beta-alanine [extracellular] + Pi [cytosol]
   Genes: SLC32A1

1491. HMR_4952
   beta-alanine [extracellular] => beta-alanine [cytosol]
   Evidence: PMID 10721894, 11787643, 12269802, 12504794, 16955229, 17401668, 18599538, 3132542, 487087, 551321, 6418146, 7731061, 8010975, 8382624, 8654117, 8899554, 911815, 917262

1492. HMR_4953
   beta-alanine [cytosol] <=> beta-alanine [mitochondria]
   Evidence: PMID 10721894, 11787643, 12269802, 12504794, 16955229, 17401668, 18599538, 3132542, 487087, 551321, 6418146, 7731061, 8010975, 8382624, 8654117, 8899554, 911815, 917262

1493. B-Alanine Secretion via Secretory Vesicle (ATP Driven), EC 2.3.1.65
   ATP [cytosol] + beta-alanine [cytosol] + H2O [cytosol] => ADP [cytosol] + beta-alanine [extracellular] + H+ [cytosol] + Pi [cytosol]
   Genes: SLC32A1
   Evidence: PMID 12750892, 15383652

1494. HMR 9602
   beta-alanine [extracellular] + 2 chloride [extracellular] + 3 Na+ [extracellular] => beta-alanine [cytosol] + 2 chloride [cytosol] + 3 Na+ [cytosol]
   Genes: SLC6A12

1495. Transport of Beta Alanine by Pat1 in Renal And Intestinal Cells
   beta-alanine [extracellular] + H+ [extracellular] => beta-alanine [cytosol] + H+ [cytosol]
   Genes: SLC36A1
   Evidence: PMID 17123464, 18400692, 15345686, 18195088

1496. HMR 9603
   betaine [extracellular] + 2 chloride [extracellular] + 3 Na+ [extracellular] => betaine [cytosol] + 2 chloride [cytosol] + 3 Na+ [cytosol]
   Genes: SLC6A12

1497. HMR 9613
   4-aminobutyrate [extracellular] + chloride [extracellular] + 2 Na+ [extracellular] => 4-aminobutyrate [cytosol] + chloride [cytosol] + 2 Na+ [cytosol]
   Genes: SLC6A13 or SLC6A11 or SLC6A1

1498. HMR 9620
   chloride [extracellular] + choline [extracellular] + Na+ [extracellular] => chloride [cytosol] + choline [cytosol] + Na+ [cytosol]
   Genes: SLC5A7

1499. HMR_4954
   choline [cytosol] <=> choline [extracellular]
   Genes: SLC44A1 or SLC22A2 or SLC44A2 or SLC44A5 or SLC44A3 or SLC22A1 or SLC22A5 or SLC44A4 or ENSG00000206378 or ENSG00000228263 or ENSG00000229077 or ENSG00000231479 or ENSG00000232180 or ENSG00000235336
   Evidence: PMID 16636297, 18632827, 8707261

1500. HMR_7734
   choline [extracellular] + Na+ [extracellular] => choline [cytosol] + Na+ [cytosol]
   Genes: SLC5A7

1501. HMR_8657
   choline [cytosol] <=> choline [mitochondria]

1502. HMR_8361
   choline [cytosol] <=> choline [nucleus]

1503. HMR_8524
   choline [cytosol] <=> choline [Golgi apparatus]

1504. HMR_8526
   choline [cytosol] <=> choline [endoplasmic reticulum]

1505. Chloride Transport via Hydroxide Antiport (2:1), EC 2.7.3.2
   2 chloride [extracellular] + H2O [cytosol] => 2 chloride [cytosol] + H2O [extracellular]
   Genes: SLC26A6
   Evidence: PMID 12759755

1506. Neurotransmitter:Sodium Symporter (Nss) Tcdb:2.A.22.3.3, EC 2.3.1.86
   chloride [extracellular] + Na+ [extracellular] + taurine [extracellular] => chloride [cytosol] + Na+ [cytosol] + taurine [cytosol]
   Genes: SLC6A6
   Evidence: PMID 12719981

1507. HMR_4986
   taurine [cytosol] <=> taurine [peroxisome]
   Genes: SLC6A6

1508. HMR_5452
   Na+ [cytosol] + taurine [cytosol] <=> Na+ [peroxisome] + taurine [peroxisome]
   Genes: SLC6A6

1509. Secretion of Taurine
   taurine [cytosol] => taurine [extracellular]
   Evidence: PMID 14992263

1510. HMR_5451
   2 Na+ [extracellular] + taurine [extracellular] => 2 Na+ [cytosol] + taurine [cytosol]
   Genes: SLC6A6

1511. Transport of Taurine by Pat1
   H+ [extracellular] + taurine [extracellular] => H+ [cytosol] + taurine [cytosol]
   Genes: SLC36A1
   Evidence: PMID 19074966, 18195088, 18400692, 15345686, 17123464

1512. Transport of Guanidinoacetic Acid
   chloride [extracellular] + 2 Na+ [extracellular] + guanidinoacetate [extracellular] => chloride [cytosol] + guanidinoacetate [cytosol] + 2 Na+ [cytosol]

1513. Transport of Guanidinoacetic Acid
   guanidinoacetate [extracellular] <=> guanidinoacetate [cytosol]

1514. Transport of L-Cysteate, Diffusion
   L-cysteate [cytosol] => L-cysteate [mitochondria]

1515. Facilitated Diffusion
   L-carnitine [cytosol] + linoleic-carnitine [peroxisome] => L-carnitine [peroxisome] + linoleic-carnitine [cytosol]
   Evidence: PMID 14598172, 1735445, 18406340, 1988962, 2351134, 2355017, 6361812, 7892212, 8132483

1516. Transport of Linoleyl Carnitine, Sodium Symport, EC 3.1.1.4
   linoleic-carnitine [cytosol] + Na+ [cytosol] <=> Na+ [extracellular] + linoleic-carnitine [extracellular]

1517. Transport of Linoleyl Carnitine, Diffusion
   linoleic-carnitine [cytosol] <=> linoleic-carnitine [extracellular]

1518. Transport of Linoleyl Carnitine
   linoleic-carnitine [extracellular] <=> linoleic-carnitine [cytosol]

1519. Facilitated Diffusion
   L-carnitine [cytosol] + arachidonyl-carnitine [peroxisome] => arachidonyl-carnitine [cytosol] + L-carnitine [peroxisome]
   Evidence: PMID 14598172, 1735445, 18406340, 1988962, 2351134, 2355017, 6361812, 7892212, 8132483

1520. Utilized Transport
   L-carnitine [endoplasmic reticulum] + oleate [cytosol] <=> L-carnitine [cytosol] + oleate [endoplasmic reticulum]
   Evidence: PMID 17466261

1521. Utilized Transport
   L-carnitine [endoplasmic reticulum] + stearidonic acid [cytosol] <=> L-carnitine [cytosol] + stearidonic acid [endoplasmic reticulum]
   Evidence: PMID 17466261

1522. Utilized Transport
   L-carnitine [endoplasmic reticulum] + linoleate [cytosol] <=> L-carnitine [cytosol] + linoleate [endoplasmic reticulum]
   Evidence: PMID 17466261

1523. Utilized Transport
   gamma-linolenate [endoplasmic reticulum] + L-carnitine [cytosol] => gamma-linolenate [cytosol] + L-carnitine [endoplasmic reticulum]
   Evidence: PMID 17466261

1524. HMR_0403
   ATP [cytosol] + gamma-linolenate [cytosol] + H2O [cytosol] => ADP [cytosol] + gamma-linolenate [extracellular] + Pi [cytosol]
   Genes: ABCA1
   Evidence: PMID 16858612

1525. HMR_0400
   gamma-linolenate [extracellular] => gamma-linolenate [cytosol]
   Genes: SLC27A6 or FABP3 or SLC27A1 or CD36 or SLC27A3 or FABP2 or FABP1 or FABP7 or FABP5 or SLC27A4 or FABP6 or FABP4 or FABP12 or FABP9 or ENSG00000263163
   Evidence: PMID 12883891, 12856180, 11023036, 1554704, 18021224, 4553030, 793184, 8725559, 8781017, 12739169

1526. ATP-Binding Cassette (ABC) Tcdb:3.A.1.211.1
   ATP [cytosol] + gamma-linolenate [cytosol] + H2O [cytosol] => ADP [cytosol] + gamma-linolenate [extracellular] + H+ [cytosol] + Pi [cytosol]
   Genes: ABCA1
   Evidence: PMID 16858612

1527. Utilized Transport
   L-carnitine [endoplasmic reticulum] + palmitolate [cytosol] <=> L-carnitine [cytosol] + palmitolate [endoplasmic reticulum]
   Evidence: PMID 17466261

1528. Utilized Transport
   L-carnitine [cytosol] + linolenate [endoplasmic reticulum] => L-carnitine [endoplasmic reticulum] + linolenate [cytosol]
   Evidence: PMID 17466261

1529. HMR_0351
   ATP [cytosol] + H2O [cytosol] + linolenate [cytosol] => ADP [cytosol] + linolenate [extracellular] + Pi [cytosol]
   Genes: ABCA1
   Evidence: PMID 16858612

1530. HMR_0348
   linolenate [extracellular] => linolenate [cytosol]
   Genes: SLC27A6 or FABP3 or SLC27A1 or CD36 or SLC27A3 or FABP2 or FABP1 or FABP7 or FABP5 or SLC27A4 or FABP6 or FABP4 or FABP12 or FABP9 or ENSG00000263163
   Evidence: PMID 12883891, 12856180, 11023036, 1554704, 18021224, 4553030, 793184, 8725559, 8781017, 12739169

1531. ATP-Binding Cassette (ABC) Tcdb:3.A.1.211.1
   ATP [cytosol] + H2O [cytosol] + linolenate [cytosol] => ADP [cytosol] + H+ [cytosol] + linolenate [extracellular] + Pi [cytosol]
   Genes: ABCA1
   Evidence: PMID 16858612

1532. Utilized Transport
   dihomo-gamma-linolenate [endoplasmic reticulum] + L-carnitine [cytosol] => dihomo-gamma-linolenate [cytosol] + L-carnitine [endoplasmic reticulum]
   Evidence: PMID 17466261

1533. HMR_0407
   ATP [cytosol] + dihomo-gamma-linolenate [cytosol] + H2O [cytosol] => ADP [cytosol] + dihomo-gamma-linolenate [extracellular] + Pi [cytosol]
   Genes: ABCA1
   Evidence: PMID 16858612

1534. HMR_0404
   dihomo-gamma-linolenate [extracellular] => dihomo-gamma-linolenate [cytosol]
   Genes: SLC27A6 or FABP3 or SLC27A1 or CD36 or SLC27A3 or FABP2 or FABP1 or FABP7 or FABP5 or SLC27A4 or FABP6 or FABP4 or FABP12 or FABP9 or ENSG00000263163
   Evidence: PMID 12856180, 12883891, 11023036, 1554704, 18021224, 4553030, 793184, 8725559, 8781017, 12739169

1535. ATP-Binding Cassette (ABC) Tcdb:3.A.1.211.1, EC 1.3.1.27
   ATP [cytosol] + dihomo-gamma-linolenate [cytosol] + H2O [cytosol] => ADP [cytosol] + dihomo-gamma-linolenate [extracellular] + H+ [cytosol] + Pi [cytosol]
   Genes: ABCA1
   Evidence: PMID 16858612

1536. Transport of Hexadecenoate (N-C16:1) via Carnitine Antiport, EC 2.7.8.27
   L-carnitine [extracellular] + palmitolate [cytosol] <=> L-carnitine [cytosol] + palmitolate [extracellular]
   Evidence: PMID 22041191

1537. HMR_0225
   palmitolate [extracellular] => palmitolate [cytosol]
   Genes: SLC27A6 or FABP3 or SLC27A1 or CD36 or SLC27A3 or FABP2 or FABP1 or FABP7 or FABP5 or SLC27A4 or FABP6 or FABP4 or FABP12 or FABP9 or ENSG00000263163
   Evidence: PMID 12856180, 12883891, 11023036, 1554704, 18021224, 4553030, 793184, 8725559, 8781017, 12739169

1538. HMR_0231
   ATP [cytosol] + H2O [cytosol] + palmitolate [cytosol] => ADP [cytosol] + palmitolate [extracellular] + Pi [cytosol]
   Genes: ABCA1
   Evidence: PMID 16858612

1539. ATP-Binding Cassette (ABC) Tcdb:3.A.1.211.1
   ATP [cytosol] + H2O [cytosol] + palmitolate [cytosol] => ADP [cytosol] + H+ [cytosol] + palmitolate [extracellular] + Pi [cytosol]
   Genes: ABCA1
   Evidence: PMID 16858612

1540. Transport of Octadecenoyl Coeznyme A into the Enterocytes
   2 oleate [cytosol] <=> 2 oleate [endoplasmic reticulum]
   Genes: FABP1
   Evidence: PMID 9555061, 9054409, 9082452

1541. Palmitate Er Export
   palmitate [endoplasmic reticulum] => palmitate [cytosol]

1542. HMR_0224
   ATP [cytosol] + H2O [cytosol] + palmitate [cytosol] => ADP [cytosol] + palmitate [extracellular] + Pi [cytosol]
   Genes: ABCA1
   Evidence: PMID 16858612

1543. HMR_0216
   palmitate [extracellular] => palmitate [cytosol]
   Genes: SLC27A6 or FABP3 or SLC27A1 or CD36 or SLC27A3 or FABP2 or FABP1 or FABP7 or FABP5 or SLC27A4 or FABP6 or FABP4 or FABP12 or FABP9 or ENSG00000263163
   Evidence: PMID 12883891, 12856180, 11023036, 1554704, 18021224, 4553030, 793184, 8725559, 8781017, 12739169

1544. ATP-Binding Cassette (ABC) Tcdb:3.A.1.211.1, EC 1.3.3.6
   ATP [cytosol] + H2O [cytosol] + palmitate [cytosol] => ADP [cytosol] + H+ [cytosol] + palmitate [extracellular] + Pi [cytosol]
   Genes: ABCA1
   Evidence: PMID 16858612

1545. HMR_8939, EC 6.2.1.-
   Na+ [extracellular] + palmitate [extracellular] => Na+ [cytosol] + palmitate [cytosol]
   Genes: SLC27A6 or SLC27A1 or SLC27A3 or SLC27A4 or ENSG00000263163

1546. ATP-Binding Cassette (ABC) Tcdb:3.A.1.203.3
   ATP [cytosol] + H2O [cytosol] + palmitate [cytosol] => ADP [cytosol] + H+ [cytosol] + palmitate [peroxisome] + Pi [cytosol]
   Genes: ABCD1
   Evidence: PMID 18619829

1547. HMR_9678
   palmitate [peroxisome] => palmitate [cytosol]

1548. Transport of Hexadecanoate, EC 6.2.1.3
   ATP [cytosol] + CoA [cytosol] + palmitate [extracellular] => AMP [cytosol] + palmitoyl-CoA [cytosol] + PPi [cytosol]
   Genes: SLC27A4
   Evidence: PMID 10518211, 20086080, 12856180

1549. HMR_3011
   ATP [cytosol] + H2O [cytosol] + palmitoyl-CoA [cytosol] => ADP [cytosol] + palmitoyl-CoA [peroxisome] + Pi [cytosol]
   Genes: IDH3G or PDZD4 or ABCD1 or SLC6A8 or PNCK or DUSP9 or SSR4 or SRPK3 or BCAP31 or PLXNB3 or L1CAM
   Evidence: PMID 18619829

1550. Fatty Acid Intracellular Transport
   palmitoyl-CoA [cytosol] <=> palmitoyl-CoA [peroxisome]

1551. Transport of Palmitoylcoa into Peroxisomes
   ATP [cytosol] + H2O [cytosol] + palmitoyl-CoA [cytosol] => ADP [cytosol] + H+ [cytosol] + palmitoyl-CoA [peroxisome] + Pi [cytosol]
   Genes: ABCD1
   Evidence: PMID 18854420, 17039367

1552. Transport of Palmitoyl Coenzyme A
   2 palmitoyl-CoA [cytosol] <=> 2 palmitoyl-CoA [endoplasmic reticulum]
   Genes: FABP1
   Evidence: PMID 9555061, 9054409, 9082452

1553. ATP-Binding Cassette (ABC) Tcdb:3.A.1.211.1, EC 1.3.3.6
   arachidonate [cytosol] + ATP [cytosol] + H2O [cytosol] => ADP [cytosol] + arachidonate [extracellular] + H+ [cytosol] + Pi [cytosol]
   Genes: ABCA1
   Evidence: PMID 16858612

1554. HMR_8943, EC 6.2.1.-
   arachidonate [extracellular] + Na+ [extracellular] => arachidonate [cytosol] + Na+ [cytosol]
   Genes: SLC27A6 or SLC27A1 or SLC27A3 or SLC27A4 or ENSG00000263163

1555. ATP-Binding Cassette (ABC) Tcdb:3.A.1.203.3
   arachidonate [cytosol] + ATP [cytosol] + H2O [cytosol] => ADP [cytosol] + arachidonate [peroxisome] + H+ [cytosol] + Pi [cytosol]
   Genes: ABCD1
   Evidence: PMID 18619829

1556. Arachidonate (N-C18:1) Transport by FATP
   arachidonate [extracellular] + ATP [cytosol] + CoA [cytosol] => AMP [cytosol] + arachidonyl-CoA [cytosol] + PPi [cytosol]
   Genes: SLC27A1 or SLC27A4

1557. HMR_3014
   arachidonyl-CoA [cytosol] + ATP [cytosol] + H2O [cytosol] => ADP [cytosol] + arachidonyl-CoA [peroxisome] + Pi [cytosol]
   Genes: IDH3G or PDZD4 or ABCD1 or SLC6A8 or PNCK or DUSP9 or SSR4 or SRPK3 or BCAP31 or PLXNB3 or L1CAM
   Evidence: PMID 18619829

1558. Fatty Acid Intracellular Transport, EC 2.3.1.21
   arachidonyl-CoA [cytosol] <=> arachidonyl-CoA [peroxisome]

1559. ATP-Binding Cassette (ABC) Tcdb:3.A.1.203.3
   arachidonyl-CoA [cytosol] + ATP [cytosol] + H2O [cytosol] => ADP [cytosol] + arachidonyl-CoA [peroxisome] + H+ [cytosol] + Pi [cytosol]
   Genes: ABCD1
   Evidence: PMID 18619829

1560. Cholate Coenzyme A Ligase, EC 6.2.1.7
   cholate [mitochondria] => cholate [cytosol]
   Genes: SLC27A5 or SLC27A2
   Evidence: PMID 12543708

1561. HMR_1679
   5beta-cholestane-3alpha,7alpha-diol [cytosol] <=> 5beta-cholestane-3alpha,7alpha-diol [mitochondria]
   Evidence: PMID 12543708

1562. HMR_1694, EC 2.3.1.176, 2.3.1.16
   3alpha,7alpha-dihydroxy-5beta-cholestanate [cytosol] <=> 3alpha,7alpha-dihydroxy-5beta-cholestanate [mitochondria]
   Genes: ACAA1 or HADHB or MYO5B or ACAA2
   Evidence: PMID 12543708

1563. Lipid, Flip-Flop Intracellular Transport, EC 4.1.1.34
   3alpha,7alpha-dihydroxy-5beta-cholestanate [mitochondria] <=> 3alpha,7alpha-dihydroxy-5beta-cholestanate [peroxisome]
   Evidence: PMID 12840657

1564. HMR_1695
   3alpha,7alpha-dihydroxy-5beta-cholestanate [cytosol] <=> 3alpha,7alpha-dihydroxy-5beta-cholestanate [endoplasmic reticulum]
   Evidence: PMID 12543708

1565. HMR_1696
   3alpha,7alpha-dihydroxy-5beta-cholestanate [cytosol] + ATP [cytosol] + H2O [cytosol] => 3alpha,7alpha-dihydroxy-5beta-cholestanate [peroxisome] + ADP [cytosol] + Pi [cytosol]
   Genes: ABCD3
   Evidence: PMID 17173541

1566. HMR 1701
   25(R)DHCA-CoA [cytosol] <=> 25(R)DHCA-CoA [peroxisome]
   Evidence: PMID 12543708

1567. HMR_1702
   25(R)DHCA-CoA [endoplasmic reticulum] + 2 ATP [endoplasmic reticulum] + 2 H2O [endoplasmic reticulum] => 25(R)DHCA-CoA [peroxisome] + 2 ADP [endoplasmic reticulum] + 2 Pi [endoplasmic reticulum]
   Evidence: PMID 12543708, 17034878

1568. HMR_1717
   chenodeoxycholoyl-CoA [cytosol] <=> chenodeoxycholoyl-CoA [peroxisome]
   Evidence: PMID 10884298, 6469982

1569. HMR_1725
   chenodeoxycholoyl-CoA [cytosol] <=> chenodeoxycholoyl-CoA [endoplasmic reticulum]
   Evidence: PMID 10884298, 6469982

1570. HMR 1744
   5beta-cholestan-3alpha,7alpha,12alpha,24(S)-tetrol [cytosol] => 5beta-cholestan-3alpha,7alpha,12alpha,24(S)-tetrol [mitochondria]
   Evidence: PMID 12543708

1571. HMR 1745
   5beta-cholestan-3alpha,7alpha,24(S)-triol [cytosol] => 5beta-cholestan-3alpha,7alpha,24(S)-triol [mitochondria]
   Evidence: PMID 12543708

1572. HMR 1752
   tetraHCA [mitochondria] => tetraHCA [cytosol]
   Evidence: PMID 12543708

1573. HMR 1753
   3,7,24THCA [mitochondria] => 3,7,24THCA [cytosol]
   Evidence: PMID 12543708

1574. HMR 1758
   25(R)TetraHCA-CoA [cytosol] => 25(R)TetraHCA-CoA [peroxisome]
   Evidence: PMID 12543708

1575. HMR 1759
   3,7,24THCA-CoA [cytosol] => 3,7,24THCA-CoA [peroxisome]
   Evidence: PMID 12543708

1576. HMR 1764
   27-hydroxycholesterol [cytosol] <=> 27-hydroxycholesterol [mitochondria]

1577. HMR_1772
   5beta-cholestane-3alpha,7alpha,12alpha,26-tetrol [cytosol] <=> 5beta-cholestane-3alpha,7alpha,12alpha,26-tetrol [mitochondria]
   Evidence: PMID 12543708

1578. HMR_1774
   5beta-cholestane-3alpha,7alpha,26-triol [cytosol] => 5beta-cholestane-3alpha,7alpha,26-triol [mitochondria]
   Evidence: PMID 12543708

1579. HMR_1854
   chenodiol [cytosol] <=> chenodiol [endoplasmic reticulum]
   Evidence: PMID 15975683

1580. HMR_1857
   2 ATP [peroxisome] + 2 H2O [peroxisome] + taurocholate [peroxisome] => 2 ADP [peroxisome] + 2 Pi [peroxisome] + taurocholate [extracellular]
   Evidence: PMID 12663868, 14716480, 15209530, 15297262, 1599411, 17416343, 9068608

1581. HMR_1861
   2 ATP [peroxisome] + 2 H2O [peroxisome] + taurochenodeoxycholate [peroxisome] => 2 ADP [peroxisome] + 2 Pi [peroxisome] + taurochenodeoxycholate [extracellular]
   Evidence: PMID 15297262, 17416343

1582. Bile Acid Intracellular Transport, EC 4.2.1.17
   taurochenodeoxycholate [extracellular] <=> taurochenodeoxycholate [cytosol]

1583. HMR_1860
   2 ATP [cytosol] + 2 H2O [cytosol] + taurochenodeoxycholate [cytosol] => 2 ADP [cytosol] + 2 Pi [cytosol] + taurochenodeoxycholate [extracellular]
   Evidence: PMID 15297262, 17416343

1584. Bile Acid Intracellular Transport
   taurochenodeoxycholate [peroxisome] <=> taurochenodeoxycholate [cytosol]

1585. ATP-Binding Cassette (ABC) Tcdb:3.A.1.201.2
   ATP [cytosol] + H2O [cytosol] + taurochenodeoxycholate [cytosol] => ADP [cytosol] + H+ [cytosol] + Pi [cytosol] + taurochenodeoxycholate [extracellular]
   Genes: ABCB11 or ENSG00000276582
   Evidence: PMID 15297262, 17416343

1586. HMR_4271, EC 1.6.1.1, 1.6.1.2
   NADH [mitochondria] + NADP+ [mitochondria] + H+ [inner mitochondria] => H+ [mitochondria] + NAD+ [mitochondria] + NADPH [mitochondria]
   Genes: NNT
   Evidence: PMID 10216162, 12223207

1587. HMR_9585
   H+ [cytosol] + quinidine [extracellular] => H+ [extracellular] + quinidine [cytosol]
   Genes: SLC67A1 or ENSG00000276130

1588. HMR_9586
   Mg2+ [extracellular] => Mg2+ [cytosol]
   Genes: SLC41A1 or SLC41A2

1589. HMR_9587
   Cu2+ [extracellular] => Cu2+ [cytosol]
   Genes: SLC31A1

1590. HMR_0004
   1-acylglycerol-chylomicron pool [extracellular] => 1-acylglycerol-chylomicron pool [cytosol]

1591. HMR 0015
   NEFA blood pool in => 0.0048 (10Z)-heptadecenoic acid + 0.0016 (11Z,14Z)-eicosadienoic acid + 0.0016 (11Z,14Z,17Z)-eicosatrienoic acid + 0.0001 (13Z)-eicosenoic acid + 0.0001 (13Z)-octadecenoic acid + 0.0001 (13Z,16Z)-docosadienoic acid + 0.0001 (4Z,7Z,10Z,13Z,16Z)-DPA + 0.0001 (6Z,9Z)-octadecadienoic acid + 0.0001 (6Z,9Z,12Z,15Z,18Z)-TPA + 0.0001 (6Z,9Z,12Z,15Z,18Z,21Z)-THA + 0.0001 (7Z)-octadecenoic acid + 0.0001 (7Z)-tetradecenoic acid + 0.0001 (9E)-tetradecenoic acid + 0.0001 (9Z,12Z,15Z,18Z)-TTA + 0.0001 (9Z,12Z,15Z,18Z,21Z)-TPA + 0.0001 10,13,16,19-docosatetraenoic acid + 0.0001 10,13,16-docosatriynoic acid + 0.0001 12,15,18,21-tetracosatetraenoic acid + 0.0001 13,16,19-docosatrienoic acid + 0.0001 7-palmitoleic acid + 0.0001 8,11-eicosadienoic acid + 0.0001 9-eicosenoic acid + 0.0001 9-heptadecylenic acid + 0.0017 adrenic acid + 0.0137 arachidonate + 0.0007 behenic acid + 0.0005 cerotic acid + 0.0001 cis-cetoleic acid + 0.0002 cis-erucic acid + 0.0001 cis-gondoic acid + 0.0001 cis-vaccenic acid + 0.0046 DHA + 0.0025 dihomo-gamma-linolenate + 0.0019 DPA + 0.0011 eicosanoate + 0.0001 elaidate + 0.002 EPA + 0.0048 gamma-linolenate + 0.0001 henicosanoic acid + 0.0034 lauric acid + 0.0012 lignocerate + 0.071 linoleate + 0.0005 linolenate + 0.0056 margaric acid + 0.0005 mead acid + 0.0283 myristic acid + 0.0003 nervonic acid + 0.0001 nonadecylic acid + 0.3746 oleate + 0.0001 omega-3-arachidonic acid + 0.2949 palmitate + 0.0686 palmitolate + 0.003 pentadecylic acid + 0.0001 physeteric acid + 0.1031 stearate + 0.0001 stearidonic acid + 0.0002 tricosanoic acid + 0.0001 tridecylic acid + 0.0001 ximenic acid  (extracellular)

1592. HMR 0240
   (10Z)-heptadecenoic acid [extracellular] => (10Z)-heptadecenoic acid [cytosol]
   Genes: SLC27A6 or FABP3 or SLC27A1 or CD36 or SLC27A3 or FABP2 or FABP1 or FABP7 or FABP5 or SLC27A4 or FABP6 or FABP4 or FABP12 or FABP9 or ENSG00000263163

1593. HMR 0243
   (10Z)-heptadecenoic acid [cytosol] + ATP [cytosol] + H2O [cytosol] => (10Z)-heptadecenoic acid [extracellular] + ADP [cytosol] + Pi [cytosol]
   Genes: ABCA1

1594. HMR 0428
   (11Z,14Z)-eicosadienoic acid [extracellular] => (11Z,14Z)-eicosadienoic acid [cytosol]
   Genes: SLC27A6 or FABP3 or SLC27A1 or CD36 or SLC27A3 or FABP2 or FABP1 or FABP7 or FABP5 or SLC27A4 or FABP6 or FABP4 or FABP12 or FABP9 or ENSG00000263163

1595. HMR 0431
   (11Z,14Z)-eicosadienoic acid [cytosol] + ATP [cytosol] + H2O [cytosol] => (11Z,14Z)-eicosadienoic acid [extracellular] + ADP [cytosol] + Pi [cytosol]
   Genes: ABCA1

1596. HMR 0380
   (11Z,14Z,17Z)-eicosatrienoic acid [extracellular] => (11Z,14Z,17Z)-eicosatrienoic acid [cytosol]
   Genes: SLC27A6 or FABP3 or SLC27A1 or CD36 or SLC27A3 or FABP2 or FABP1 or FABP7 or FABP5 or SLC27A4 or FABP6 or FABP4 or FABP12 or FABP9 or ENSG00000263163

1597. HMR 0383
   (11Z,14Z,17Z)-eicosatrienoic acid [cytosol] + ATP [cytosol] + H2O [cytosol] => (11Z,14Z,17Z)-eicosatrienoic acid [extracellular] + ADP [cytosol] + Pi [cytosol]
   Genes: ABCA1

1598. HMR 0288
   (13Z)-eicosenoic acid [extracellular] => (13Z)-eicosenoic acid [cytosol]
   Genes: SLC27A6 or FABP3 or SLC27A1 or CD36 or SLC27A3 or FABP2 or FABP1 or FABP7 or FABP5 or SLC27A4 or FABP6 or FABP4 or FABP12 or FABP9 or ENSG00000263163

1599. HMR 0291
   (13Z)-eicosenoic acid [cytosol] + ATP [cytosol] + H2O [cytosol] => (13Z)-eicosenoic acid [extracellular] + ADP [cytosol] + Pi [cytosol]
   Genes: ABCA1

1600. HMR 0254
   (13Z)-octadecenoic acid [extracellular] => (13Z)-octadecenoic acid [cytosol]
   Genes: SLC27A6 or FABP3 or SLC27A1 or CD36 or SLC27A3 or FABP2 or FABP1 or FABP7 or FABP5 or SLC27A4 or FABP6 or FABP4 or FABP12 or FABP9 or ENSG00000263163